One subsystem of AGORA2 Pseudomonas putida BIRD 1, a genome-scale metabolic model of Pseudomonas putida BIRD 1, version 2.01: 13 reactions and 22 genes.
Reactions are grouped by the subsystem they have in other AGORA2 strains.

reaction | equation | compartment | EC | gene rule | PMID
acyl-CoA dehydrogenase (hexanoyl-CoA) | H+ + trans-Hex-2-enoyl-CoA + NADH <-> Hexanoyl-CoA (n-C6:0CoA) + NAD+ | cytoplasm | 1.3.8.1 | PPUBIRD1_RS12335 | -
(R)-3-Hydroxybutanoate:NAD+ oxidoreductase | (R)-3-hydroxybutyrate + NAD+ <-> Acetoacetate + H+ + NADH | cytoplasm | 1.1.1.30 | PPUBIRD1_RS13380 | -
R R butanediol dehydrogenase | R R 2 3 Butanediol + NAD+ <-> (R)-Acetoin + H+ + NADH | cytoplasm | 1.1.1.4 | PPUBIRD1_RS03030 | -
acetoin dehydrogenase complex | (R)-Acetoin + CoA + NAD+ <-> Acetaldehyde + Acetyl-CoA + H+ + NADH | cytoplasm | 2.3.1.190 | PPUBIRD1_RS03040 and PPUBIRD1_RS03035 and PPUBIRD1_RS03045 and unknown gene | -
Acetyl-CoA:butyrate-CoA transferase | Acetyl-CoA + Butyrate -> Acetate + Butanoyl-CoA | cytoplasm | 2.8.3.8 | - | -
acyl-CoA dehydrogenase (butanoyl-CoA) | crotonoyl-CoA(4-) + H+ + NADH <-> Butanoyl-CoA + NAD+ | cytoplasm | 1.3.8.1 | PPUBIRD1_RS12335 or PPUBIRD1_RS18285 or PPUBIRD1_RS11670 or PPUBIRD1_RS10950 or PPUBIRD1_RS10620 or PPUBIRD1_RS18895 or PPUBIRD1_RS17420 or PPUBIRD1_RS10335 or PPUBIRD1_RS12345 | -
acyl-CoA dehydrogenase (butanoyl-CoA) | Butanoyl-CoA + FAD -> crotonoyl-CoA(4-) + FADH2 | cytoplasm | - | - | -
glutaryl-CoA dehydrogenase | FAD + glutaryl-CoA(5-) + H+ -> crotonoyl-CoA(4-) + CO2 + FADH2 | cytoplasm | 1.3.8.6 | - | -
Hydroxymethylglutaryl-CoA lyase | Hydroxymethylglutaryl-CoA -> Acetoacetate + Acetyl-CoA | cytoplasm | 4.1.3.4 | PPUBIRD1_RS11455 | -
acetoacetyl-CoA reductase reversible | Acetoacetyl-CoA + H+ + NADPH -> (S)-3-hydroxybutanoyl-CoA(4-) + NADP+ | cytoplasm | - | PPUBIRD1_RS12405 or PPUBIRD1_RS01660 or PPUBIRD1_RS10185 | -
(S)-3-Hydroxybutanoyl-coa[c] 3-epimerase | (S)-3-hydroxybutanoyl-CoA(4-) <-> (R)-3-hydroxybutanoyl-CoA(4-) | cytoplasm | 5.1.2.3 | PPUBIRD1_RS17830 or PPUBIRD1_RS12410 or PPUBIRD1_RS18240 | -
(S,S)-Butane-2,3-diol:NAD+ oxidoreductase | (S,S)-2,3-Butanediol + NAD+ <-> (S)-Acetoin + H+ + NADH | cytoplasm | 1.1.1.76 | PPUBIRD1_RS03030 | -
succinate-semialdehyde dehydrogenase (NAD), reversible | H2O + NAD+ + Succinic semialdehyde <-> 2 H+ + NADH + Succinate | cytoplasm | 1.2.1.16, 1.2.1.24 | PPUBIRD1_RS13065 | -

Subsystem: Butanoate metabolism